One subsystem of 469616.30 (emmamglass/PATHGENN), a genome-scale metabolic model of Fusobacterium mortiferum ATCC 9817: 8 reactions and 11 genes.
The model file names no subsystems; reactions are grouped by the subsystem or pathway that their identifiers have in BiGG, VMH, KEGG or MetaCyc, so a group may be only a fragment of its pathway.
Identifiers like sdp:NCTC12225_02604 are KEGG genes, often of other species, which seem to stand in for this genome's matching genes.

reaction | equation | compartment | EC | gene rule | PMID
Glyoxalase Ii | (R)-S-Lactoylglutathione + H2O <=> GSH + D-Lactate + H+ | cytosol | 3.1.2.6 | sdp:NCTC12225_02604 or haxi:HAALTHF_35130n or fmo:C4N19_12685 | -
(R)-S-Lactoylglutathione methylglyoxal-lyase (isomerizing) | (R)-S-Lactoylglutathione <=> 2-Oxopropanal + GSH | cytosol | 4.4.1.5 | gtm:GT3921_12695 or fmo:C4N19_05235 | -
D-Lactate Dehydrogenase | NAD + D-Lactate <=> NADH + Pyruvate + H+ | cytosol | 1.1.1.28 | fmo:C4N19_00765 | -
NTP:pyruvate O2-phosphotransferase | NTP + Pyruvate <=> NDP + Phosphoenolpyruvate + H+ | cytosol | 2.7.1.40 | fmo:C4N19_01650 | -
'malic' enzyme | NAD + L-Malate <=> NADH + CO2 + Pyruvate | cytosol | 1.1.1.38, 1.1.1.39 | fmo:C4N19_00355 | -
Pyruvate Formate Lyase | CoA + Pyruvate <=> Acetyl-CoA + Formate | cytosol | 2.3.1.54 | fmo:C4N19_03290 | -
Acetyl-CoA:propanoate CoA-transferase | Propionate + Acetyl-CoA <=> Acetate + Propionyl-CoA | cytosol | 2.8.3.1 | fmo:C4N19_06735 | -
Ppdk | ATP + Phosphate + Pyruvate => PPi + AMP + Phosphoenolpyruvate + 2 H+ | cytosol | 2.7.9.1 | fmo:C4N19_08675 | -

Subsystem: Pyruvate metabolism